AAA023D18 (joshamilton/Hamilton_acI_2017): genome-scale metabolic model of an organism or community that the file does not name
File AAA023D18.xml in the GitHub repository joshamilton/Hamilton_acI_2017.

The model has 340 reactions, 512 metabolites and 176 genes. Metabolites by compartment: cytosol 512.
The model file names no subsystems; reactions are grouped by the subsystem or pathway that their identifiers have in BiGG, VMH, KEGG or MetaCyc, so a group may be only a fragment of its pathway.

Subsystems (reactions, genes):
- Reactions with no subsystem: 113, 40
- Purine metabolism: 18, 9
- Glycolysis / Gluconeogenesis: 14, 19
- Pyrimidine metabolism: 12, 10
- Amino sugar and nucleotide sugar metabolism: 10, 11
- Citrate cycle (TCA cycle): 10, 10
- Folate biosynthesis: 10, 5
- Pentose phosphate pathway: 10, 9
- Arginine and proline metabolism: 8, 11
- Fatty acid biosynthesis: 8, 7
- Phenylalanine, tyrosine and tryptophan biosynthesis: 8, 8
- Alanine, aspartate and glutamate metabolism: 7, 7
- Fructose and mannose metabolism: 7, 8
- Glycine, serine and threonine metabolism: 6, 11
- Pantothenate and CoA biosynthesis: 6, 3
- Fatty acid elongation: 6, 1
- Pentose and glucuronate interconversions: 5, 7
- Histidine metabolism: 5, 7
- Ubiquinone and other terpenoid-quinone biosynthesis: 5, 5
- Cysteine and methionine metabolism: 4, 2
- Terpenoid backbone biosynthesis: 4, 3
- Valine, leucine and isoleucine degradation: 4, 2
- Valine, leucine and isoleucine biosynthesis: 4, 2
- Vitamin B6 metabolism: 4, 3
- Nicotinate and nicotinamide metabolism: 4, 3
- Pyruvate metabolism: 3, 4
- Propanoate metabolism: 3, 1
- One carbon pool by folate: 3, 2
- D-Glutamine and D-glutamate metabolism: 2, 2
- Glycerophospholipid metabolism: 2, 1
- Streptomycin biosynthesis: 2, 2
- Galactose metabolism: 2, 4
- Lipopolysaccharide biosynthesis: 2, 2
- Glycerolipid metabolism: 2, 5
- long-chain fatty acid activation: 2, 1
- Tyrosine metabolism: 2, 1
- Lysine degradation: 1, 1
- Thiamine metabolism: 1, 1
- superpathway of chorismate metabolism: 1, 1
- D-Alanine metabolism: 1, 1
- Peptidoglycan biosynthesis: 1, 1
- beta-Alanine metabolism: 1, 1
- Aminobenzoate degradation: 1, 1
- Butanoate metabolism: 1, 1
- ophiobolin F biosynthesis: 1, 1
- Glutathione metabolism: 1, 2
- Glyoxylate and dicarboxylate metabolism: 1, 1
- Carbon fixation in photosynthetic organisms: 1, 1
- Tryptophan metabolism: 1, 1
- Porphyrin and chlorophyll metabolism: 1, 1
- Starch and sucrose metabolism: 1, 1
- Ascorbate and aldarate metabolism: 1, 1
- superpathway of histidine, purine, and pyrimidine biosynthesis: 1, 1
- Phenylalanine metabolism: 1, 1
- Lysine biosynthesis: 1, 1
- aerobic respiration I (cytochrome c): 1, 2
- enterobacterial common antigen biosynthesis: 1, 1
- Carbon fixation pathways in prokaryotes: 1, 2
- Styrene degradation: 1, 1